One subsystem of SRR9206123.asm1 (Gibbons-Lab/2021_microbiome_course_data), a genome-scale metabolic model of an organism or community that the file does not name: 7 reactions and 9 genes.
The model file names no subsystems; reactions are grouped by the subsystem or pathway that their identifiers have in BiGG, VMH, KEGG or MetaCyc, so a group may be only a fragment of its pathway.

- Choline + NADP+ → Betaine aldehyde + H+ + NADPH in the cytosol. CHOLD3, encoded by k141_2_87 or k141_45_212.
- Betaine aldehyde + H2O + NAD+ → Glycine betaine + 2 H+ + NADH in the cytosol. Betaine-aldehyde dehydrogenase (EC 1.2.1.8), no gene assigned. Rhea 15305, 15306; KEGG R02565; MetaNetX MNXR96237.
- Glycine + H+ + Lipoylprotein S2X → S Aminomethyldihydrolipoylprotein CH6NS2X + CO2 in the cytosol. Glycine-cleavage complex (EC 1.4.4.2), encoded by k141_46_342 or (k141_2_208 and k141_46_342) or (k141_46_342 and k141_46_403) or (k141_46_342 and k141_46_403 and k141_59_172). KEGG R03425; MetaNetX MNXR100067.
- 2-Oxobutanoate + CoA + NAD+ → CO2 + NADH + Propanoyl-CoA in the cytosol. 2-Oxobutanoate dehydrogenase, cytosolic, encoded by k141_15_1 or k141_59_172. Rhea 33223, 33224; MetaNetX MNXR102133.
- L-Serine → 2-aminoprop-2-enoate + H2O + H+ in the cytosol. SERDA, encoded by k141_2_159.
- 2-aminoprop-2-enoate + H2O + H+ → Ammonium + Pyruvate in the cytosol. APDH, no gene assigned.
- L-Serine ⇌ D-Serine in the cytosol. Serine racemase (EC 5.1.1.10, 5.1.1.18), encoded by k141_62_40. Rhea 10980, 10981; KEGG R00589; MetaNetX MNXR104348.

Subsystem: Glycine, serine and threonine metabolism